Metabolic pathways - Silurus meridionalis (southern catfish) (part 12 of 14)
KEGG pathway smeo01100
Organism: Silurus meridionalis (southern catfish) (Eukaryotes > Animals > Fishes > Siluriformes)
Projected from a reference pathway through KEGG orthologs, so not all of it need apply to this organism.

[Further reactions]
* Asialo-GM1 <=> GM1b. CMP-N-acetylneuraminate + Asialo-GM1 <=> CMP + GM1b (R05957, EC 2.4.3.2). Catalysed by beta-galactoside alpha-2,3-sialyltransferase (sialyltransferase 4A): 124392891; beta-galactoside alpha-2,3-sialyltransferase (sialyltransferase 4B): st3gal2.
* GM1b <=> GD1c. CMP-N-acetylneuraminate + GM1b <=> CMP + GD1c (R05958). Catalysed by alpha-N-acetyl-neuraminate alpha-2,8-sialyltransferase (sialyltransferase 8E): st8sia5.
* Lactosylceramide <=> Lactosylceramide sulfate. 3'-Phosphoadenylyl sulfate + Lactosylceramide <=> Adenosine 3',5'-bisphosphate + Lactosylceramide sulfate (R12960, EC 2.8.2.11). Catalysed by galactosylceramide sulfotransferase: gal3st1a, gal3st1b.
* Lactosylceramide sulfate <=> Gangliotriaosylceramide-II3 sulfate. UDP-N-acetyl-D-galactosamine + Lactosylceramide sulfate <=> UDP + Gangliotriaosylceramide-II3 sulfate (R12962, EC 2.4.1.92). Catalysed by (N-Acetylneuraminyl)-galactosylglucosylceramide N-acetylgalactosaminyltransferase: b4galnt1b.
* Lactosylceramide sulfate <=> Gangliotriaosylceramide-II3 sulfate. Gangliotriaosylceramide-II3 sulfate + H2O <=> Lactosylceramide sulfate + N-Acetyl-D-galactosamine (R12963, EC 3.2.1.52). Catalysed by hexosaminidase: hexb, hexa.
* Lactosylceramide <=> Lactosylceramide sulfate. Lactosylceramide sulfate + H2O <=> Lactosylceramide + Sulfate (R12961, EC 3.1.6.8). Catalysed by arylsulfatase A: arsa.
* Glutathione <=> Cys-Gly. Glutathione + H2O <=> Cys-Gly + L-Glutamate (R00494, EC 3.4.19.13). Catalysed by gamma-glutamyltranspeptidase / glutathione hydrolase: si:ch73-337l15.2 (124380297), 124391657, 124399255; gamma-glutamyltranspeptidase / glutathione hydrolase / leukotriene-C4 hydrolase: ggt1b (124393613), ggt5b (124393614), ggt1a (124400015), ggt5a (124400058).
* Cys-Gly <=> Glycine + L-Cysteine. Cys-Gly + H2O <=> L-Cysteine + Glycine (R00899, EC 3.4.11.1, 3.4.11.2). Catalysed by leucyl aminopeptidase: zgc:152830 (124399821); aminopeptidase N: anpepb.1 (124386097), 124391636; cytosol aminopeptidase: lap3 (124381438).
* Glutathione <=> (5-L-Glutamyl)-L-amino acid. Glutathione + L-Amino acid <=> Cys-Gly + (5-L-Glutamyl)-L-amino acid (R01262, EC 2.3.2.2). Catalysed by gamma-glutamyltranspeptidase / glutathione hydrolase: si:ch73-337l15.2, 124391657, 124399255; gamma-glutamyltranspeptidase / glutathione hydrolase / leukotriene-C4 hydrolase: ggt1b, ggt5b, ggt1a, ggt5a.
* (5-L-Glutamyl)-L-amino acid <=> 5-Oxoproline. (5-L-Glutamyl)-L-amino acid <=> 5-Oxoproline + L-Amino acid (R03749, EC 4.3.2.9). Catalysed by gamma-glutamylcyclotransferase: ggcta, ggctb.
* Glutathione <=> R-S-Glutathione. RX + Glutathione <=> Halide + R-S-Glutathione (R03522, EC 2.5.1.18). Catalysed by glutathione S-transferase: gsta.1 (124376975), mgst3a (124377466), mgst3b (124378331), gstt2 (124380673), gstr (124392183), 124396226, gstt1b (124398454), 124399890, 124400926; glutathione S-transferase kappa 1: gstk1 (124384095); glutathione S-transferase P: 124392962; glutathione transferase: lancl1 (124378224).
* R-S-Glutathione <=> R-S-Cysteinylglycine. R-S-Glutathione + H2O <=> R-S-Cysteinylglycine + L-Glutamate (R03916, EC 2.3.2.2). Catalysed by gamma-glutamyltranspeptidase / glutathione hydrolase: si:ch73-337l15.2, 124391657, 124399255; gamma-glutamyltranspeptidase / glutathione hydrolase / leukotriene-C4 hydrolase: ggt1b, ggt5b, ggt1a, ggt5a.
* R-S-Cysteinylglycine <=> S-Substituted L-cysteine. R-S-Cysteinylglycine + H2O <=> S-Substituted L-cysteine + Glycine (R04951, EC 3.4.11.1, 3.4.11.2). Catalysed by leucyl aminopeptidase: zgc:152830; aminopeptidase N: anpepb.1, 124391636; cytosol aminopeptidase: lap3.
* S-Substituted L-cysteine <=> S-Substituted N-acetyl-L-cysteine. Acetyl-CoA + S-Substituted L-cysteine <=> CoA + S-Substituted N-acetyl-L-cysteine (R04950, EC 2.3.1.80). Catalysed by N-acetyltransferase 8: nat8 (124377245), nat8l2 (124393567), 124401823.
* Glutathione <=> 5-Oxoproline + Cys-Gly. Glutathione <=> Cys-Gly + 5-Oxoproline (R11861, EC 4.3.2.7). Catalysed by glutathione-specific gamma-glutamylcyclotransferase: chac1 (124377003), chac2 (124388826).
* Glutathione disulfide <=> Glutathione. Hydrogen peroxide + 2 Glutathione <=> Glutathione disulfide + 2 H2O (R00274, EC 1.11.1.9). Catalysed by glutathione peroxidase: gpx9 (124389333), gpx2 (124390555), gpx3 (124392909), gpx7 (124398702), gpx8 (124400430), gpx1b (124401475), gpx1a (124402050).
* Glutathione disulfide <=> Glutathione. Insulin + 2 Glutathione <=> Reduced insulin + Glutathione disulfide (R02824, EC 1.8.4.2). Catalysed by protein-disulfide reductase (glutathione): txndc12 (124387957).
* Glutathione disulfide <=> Glutathione. Lipid hydroperoxide + 2 Glutathione <=> Lipid + Glutathione disulfide + 2 H2O (R03167, EC 1.11.1.12). Catalysed by phospholipid-hydroperoxide glutathione peroxidase: gpx4a (124390796), gpx4b (124403356).
* Glutathione disulfide <=> Glutathione. Protein dithiol + Glutathione disulfide <=> Protein disulfide + 2 Glutathione (R03915, EC 1.8.4.2). Catalysed by protein-disulfide reductase (glutathione): txndc12.
* Glutathione disulfide <=> Glutathione. 2 Glutathione + ROOH <=> Glutathione disulfide + H2O + ROH (R12578, EC 1.11.1.27). Catalysed by peroxiredoxin 6: prdx6, 124387142.
* Lc4Cer <=> 3'-isoLM1. CMP-N-acetylneuraminate + Lc4Cer <=> CMP + 3'-isoLM1 (R06153, EC 2.4.3.6). Catalysed by N-acetyllactosaminide alpha-2,3-sialyltransferase (sialyltransferase 6): st3gal3a (124384521), st3gal3b (124403474).
* Paragloboside <=> nLc5Cer. UDP-N-acetyl-D-glucosamine + Paragloboside <=> UDP + nLc5Cer (R05975, EC 2.4.1.149). Catalysed by N-acetyllactosaminide beta-1,3-N-acetylglucosaminyltransferase: b3gnt2a (124377975), si:dkey-160o24.3 (124385919), b3gnt2b (124390289), si:dkey-175m17.6 (124398100); beta-1,3-N-acetylglucosaminyltransferase 3: 124399388, 124400092, 124400431.
* nLc5Cer <=> nLc6Cer. UDP-D-galactose + nLc5Cer <=> UDP + nLc6Cer (R06033, EC 2.4.1.-). Catalysed by beta-1,4-galactosyltransferase 1: 124381523, b4galt1l; beta-1,4-galactosyltransferase 3: si:dkey-199f5.8; beta-1,4-galactosyltransferase 4: b4galt4.
* IV2Fuc-nLc4Cer <=> III3,IV2Fuc-nLc4Cer. GDP-L-fucose + IV2Fuc-nLc4Cer <=> GDP + III3,IV2Fuc-nLc4Cer (R06095, EC 2.4.1.152, 2.4.1.-). Catalysed by 4-galactosyl-N-acetylglucosaminide 3-alpha-L-fucosyltransferase: 124376144, 124376256, fut9a (124389712), 124402243; galactoside alpha-1,3-fucosyltransferase 4: 124403186.
* Paragloboside <=> III3Fuc-nLc4Cer. GDP-L-fucose + Paragloboside <=> GDP + III3Fuc-nLc4Cer (R06025, EC 2.4.1.152, 2.4.1.-). Catalysed by 4-galactosyl-N-acetylglucosaminide 3-alpha-L-fucosyltransferase: 124376144, 124376256, fut9a, 124402243; galactoside alpha-1,3-fucosyltransferase 4: 124403186.
* L-Fucose <=> L-Fucono-1,5-lactone. L-Fucose + NAD+ <=> L-Fucono-1,5-lactone + NADH + H+ (R08926, EC 1.1.1.122). Catalysed by D-threo-aldose 1-dehydrogenase: hsd17b14.
* Dolichyl diphosphate <=> Dolichyl phosphate. Dolichyl diphosphate + H2O <=> Dolichyl phosphate + Orthophosphate (R01004, EC 3.6.1.43). Catalysed by dolichyldiphosphatase: dolpp1 (124397646).
* Peptide <=> L-Proline. Peptide + H2O <=> L-Proline + Peptide (R00135, EC 3.4.11.5). Catalysed by cytosol aminopeptidase: lap3.
* Pyridoxal <=> Pyridoxal phosphate. Pyridoxal phosphate + H2O <=> Pyridoxal + Orthophosphate (R00173, EC 3.1.3.74). Catalysed by pyridoxal phosphatase: 124393180; pyridoxal phosphate phosphatase PHOSPHO2: phospho2.
* P1,P3-Bis(5'-adenosyl) triphosphate <=> ADP. P1,P3-Bis(5'-adenosyl) triphosphate + H2O <=> ADP + AMP (R00187, EC 3.6.1.29). Catalysed by bis(5'-adenosyl)-triphosphatase: fhit (124402507); ectonucleotide pyrophosphatase/phosphodiesterase family member 4: enpp4 (124390625).
* 4-Hydroxy-2-oxoglutarate <=> Glyoxylate. 4-Hydroxy-2-oxoglutarate <=> Pyruvate + Glyoxylate (R00470, EC 4.1.3.16). Catalysed by 4-hydroxy-2-oxoglutarate aldolase: hoga1.
* L-Asparagine <=> L-Aspartate. L-Asparagine + H2O <=> L-Aspartate + Ammonia (R00485, EC 3.5.1.1). Catalysed by L-asparaginase / beta-aspartyl-peptidase: asrgl1 (124375597), si:dkey-103j14.5 (124403774).
* L-Asparagine <=> L-Aspartate. ATP + L-Aspartate + L-Glutamine + H2O <=> AMP + Diphosphate + L-Asparagine + L-Glutamate (R00578, EC 6.3.5.4). Catalysed by asparagine synthase (glutamine-hydrolysing): asns (124382180).
* ITP <=> IDP. ITP + H2O <=> IDP + Orthophosphate (R00719, EC 3.6.1.5). Catalysed by apyrase: entpd8, entpd3, entpd1.
* IDP <=> IMP. IDP + H2O <=> IMP + Orthophosphate (R00961, EC 3.6.1.5, 3.6.1.6, 3.6.1.64). Catalysed by apyrase: entpd8, entpd3, entpd1; ectonucleoside triphosphate diphosphohydrolase 5/6: entpd5a, entpd6; soluble calcium-activated nucleotidase 1: cant1b; ectonucleoside triphosphate diphosphohydrolase 4: entpd4; U8 snoRNA-decapping enzyme: zgc:103759 (124398601).
* ITP <=> IMP. ITP + H2O <=> IMP + Diphosphate (R00720, EC 3.6.1.66). Catalysed by XTP/dITP diphosphohydrolase: itpa.
* ITP <=> IDP. ATP + IDP <=> ADP + ITP (R00722, EC 2.7.4.6). Catalysed by nucleoside-diphosphate kinase: 124375713, nme6, nme7, nme4, nme3; adenylate/nucleoside-diphosphate kinase: 124376549, ak9.
* Ethanol <=> Acetaldehyde. Ethanol + NADP+ <=> Acetaldehyde + NADPH + H+ (R00746, EC 1.1.1.2). Catalysed by alcohol dehydrogenase (NADP+): akr1a1b.
* Ethanol <=> Acetaldehyde. Ethanol + NAD+ <=> Acetaldehyde + NADH + H+ (R00754, EC 1.1.1.1). Catalysed by S-(hydroxymethyl)glutathione dehydrogenase / alcohol dehydrogenase: 124385887, adh5, 124401236.
* D-Sorbitol <=> D-Fructose. D-Sorbitol + NAD+ <=> D-Fructose + NADH + H+ (R00875, EC 1.1.1.14). Catalysed by L-iditol 2-dehydrogenase: sord.
* P1,P4-Bis(5'-uridyl) tetraphosphate <=> UTP. P1,P4-Bis(5'-uridyl) tetraphosphate + H2O <=> UTP + UMP (R00969, EC 3.6.1.17). Catalysed by bis(5'-nucleosidyl)-tetraphosphatase: nudt2.
* Dolichyl phosphate D-mannose <=> GDP-mannose + Dolichyl phosphate. GDP-mannose + Dolichyl phosphate <=> GDP + Dolichyl phosphate D-mannose (R01009, EC 2.4.1.83). Catalysed by dolichol phosphate-mannose biosynthesis regulatory protein: dpm2; dolichol-phosphate mannosyltransferase subunit 3: dpm3 (124382030).
* D-Ribose <=> D-Ribose 5-phosphate. ATP + D-Ribose <=> ADP + D-Ribose 5-phosphate (R01051, EC 2.7.1.15). Catalysed by ribokinase: rbks (124389642).
* ADP-ribose <=> D-Ribose 5-phosphate. ADP-ribose + H2O <=> AMP + D-Ribose 5-phosphate (R01054, EC 3.6.1.13, 3.6.1.53). Catalysed by manganese-dependent ADP-ribose/CDP-alcohol diphosphatase: adprm (124388762); ADP-ribose diphosphatase / 8-oxo-dGDP phosphatase / ADP-D-ribose pyrophosphorylase: nudt5 (124400931); ADP-ribose diphosphatase: nudt9 (124396305).
* Histamine <=> L-Histidine. L-Histidine <=> Histamine + CO2 (R01167, EC 4.1.1.22). Catalysed by histidine decarboxylase: hdc (124395440).
* P1,P4-Bis(5'-guanosyl) tetraphosphate <=> GTP. P1,P4-Bis(5'-guanosyl) tetraphosphate + H2O <=> GTP + GMP (R01232, EC 3.6.1.17). Catalysed by bis(5'-nucleosidyl)-tetraphosphatase: nudt2.
* 2-Oxosuccinamate <=> Oxaloacetate. 2-Oxosuccinamate + H2O <=> Oxaloacetate + Ammonia (R00348, EC 3.5.1.3). Catalysed by omega-amidase: nit2.
* Acyl-[acyl-carrier protein] <=> trans-2,3-Dehydroacyl-[acyl-carrier protein]. Acyl-[acyl-carrier protein] + NADP+ <=> trans-2,3-Dehydroacyl-[acyl-carrier protein] + NADPH + H+ (R01404, EC 1.3.1.-). Catalysed by fatty acid synthase, animal type: fasn; mitochondrial enoyl-[acyl-carrier protein] reductase / trans-2-enoyl-CoA reductase: mecr.
* D-Xylose <=> D-Xylonolactone. D-Xylose + NADP+ <=> D-Xylonolactone + NADPH + H+ (R01430, EC 1.1.1.179). Catalysed by dihydrodiol dehydrogenase / D-xylose 1-dehydrogenase (NADP): dhdh.2 (124395663).
* D-Xylose <=> Xylitol. Xylitol + NADP+ <=> D-Xylose + NADPH + H+ (R01431, EC 1.1.1.21). Catalysed by aldehyde reductase: 124400938.
* D-Xylose <=> D-Xylulose (R01432, EC 5.3.1.5). Catalysed by xylose isomerase: 124375666.
* Cob(I)alamin <=> Cobamide coenzyme. ATP + Cob(I)alamin <=> Triphosphate + Cobamide coenzyme (R01492, EC 2.5.1.17). Catalysed by cob(I)alamin adenosyltransferase: mmab.
* Deoxycytidine <=> dCMP. dCMP + H2O <=> Deoxycytidine + Orthophosphate (R01664, EC 3.1.3.5, 3.1.3.89). Catalysed by 5'-nucleotidase: nt5c1aa, nt5c1bb, nt5c2b, 124388385, nt5c1ab, nt5c2l1, nt5c2a; 5'-deoxynucleotidase: hddc2; 5'-nucleotidase: nt5e.
* Deoxycytidine <=> dCMP. ATP + Deoxycytidine <=> ADP + dCMP (R01666, EC 2.7.1.74). Catalysed by deoxycitidine/deoxyadenosine/deoxyguanosine kinase: zgc:110540, dck.
* Butanoic acid <=> Butanoyl-CoA. ATP + Butanoic acid + CoA <=> AMP + Diphosphate + Butanoyl-CoA (R01176, EC 6.2.1.2). Catalysed by medium-chain acyl-CoA synthetase: acsm3 (124402964).
* Pyridoxal <=> 4-Pyridoxate. Pyridoxal + Oxygen + H2O <=> 4-Pyridoxate + Hydrogen peroxide (R01709, EC 1.2.3.1). Catalysed by aldehyde oxidase: aox6.
* Pyridoxal <=> Pyridoxamine. Pyridoxamine + H2O + Oxygen <=> Pyridoxal + Ammonia + Hydrogen peroxide (R01710, EC 1.4.3.5). Catalysed by pyridoxamine 5'-phosphate oxidase: pnpo.
* Pyridoxal <=> Pyridoxine. Pyridoxine + Oxygen <=> Pyridoxal + Hydrogen peroxide (R01711, EC 1.4.3.5). Catalysed by pyridoxamine 5'-phosphate oxidase: pnpo.
* (R)-S-Lactoylglutathione <=> (R)-Lactate. (R)-S-Lactoylglutathione + H2O <=> Glutathione + (R)-Lactate (R01736, EC 3.1.2.6). Catalysed by hydroxyacylglutathione hydrolase: 124397071.
* D-Sorbitol <=> alpha-D-Glucose. D-Sorbitol + NADP+ <=> alpha-D-Glucose + NADPH + H+ (R01787, EC 1.1.1.21). Catalysed by aldehyde reductase: 124400938.
* Sedoheptulose <=> Sedoheptulose 7-phosphate. ATP + Sedoheptulose <=> ADP + Sedoheptulose 7-phosphate (R01844, EC 2.7.1.14). Catalysed by sedoheptulokinase: shpk (124379112).
* D-Glucosamine <=> D-Glucosamine 6-phosphate. ATP + D-Glucosamine <=> ADP + D-Glucosamine 6-phosphate (R01961, EC 2.7.1.1). Catalysed by hexokinase: hk1, hkdc1, hk2.
* Histamine <=> Imidazole-4-acetaldehyde. Histamine + Oxygen + H2O <=> Imidazole-4-acetaldehyde + Ammonia + Hydrogen peroxide (R02150, EC 1.4.3.22). Catalysed by diamine oxidase: aoc1.
* Imidazole-4-acetaldehyde <=> Imidazole-4-acetate. Imidazole-4-acetaldehyde + NAD+ + H2O <=> Imidazole-4-acetate + NADH + H+ (R04065, EC 1.2.1.3). Catalysed by aldehyde dehydrogenase (NAD+): aldh16a1, 124380404, aldh3a1, aldh3a2a, aldh3a2b; aldehyde dehydrogenase family 9 member A1: aldh9a1b, aldh9a1a.1; aldehyde dehydrogenase family 7 member A1: aldh7a1.
* Histamine <=> N-Methylhistamine. S-Adenosyl-L-methionine + Histamine <=> S-Adenosyl-L-homocysteine + N-Methylhistamine (R02155, EC 2.1.1.8). Catalysed by histamine N-methyltransferase: 124383082, hnmt (124383170), 124383298, 124393633, 124393634.
* N-Methylhistamine <=> Methylimidazole acetaldehyde. N-Methylhistamine + H2O + Oxygen <=> Methylimidazole acetaldehyde + Ammonia + Hydrogen peroxide (R04674, EC 1.4.3.22, 1.4.3.4). Catalysed by monoamine oxidase: maoa, si:ch211-127i16.2; diamine oxidase: aoc1.
* Methylimidazole acetaldehyde <=> Methylimidazoleacetic acid. Methylimidazole acetaldehyde + NAD+ + H2O <=> Methylimidazoleacetic acid + NADH + H+ (R04996, EC 1.2.1.5). Catalysed by aldehyde dehydrogenase (NAD(P)+): aldh3b1.
* 5alpha-Pregnane-3,20-dione <=> Progesterone. 5alpha-Pregnane-3,20-dione + NADP+ <=> Progesterone + NADPH + H+ (R02208, EC 1.3.1.22). Catalysed by 3-oxo-5-alpha-steroid 4-dehydrogenase 1: srd5a1; 3-oxo-5-alpha-steroid 4-dehydrogenase 2: srd5a2a; 3-oxo-5-alpha-steroid 4-dehydrogenase 3 / polyprenol reductase: srd5a3.
* Prostaglandin H2 <=> Prostaglandin G2. Prostaglandin H2 + Acceptor + H2O <=> Prostaglandin G2 + Reduced acceptor (R00073, EC 1.14.99.1). Catalysed by prostaglandin-endoperoxide synthase 1: ptgs1 (124380760); prostaglandin-endoperoxide synthase 2: ptgs2b (124377272), ptgs2a (124394956).
* Prostaglandin G2 <=> Arachidonate. Arachidonate + 2 Oxygen <=> Prostaglandin G2 (R01590, EC 1.14.99.1). Catalysed by prostaglandin-endoperoxide synthase 1: ptgs1; prostaglandin-endoperoxide synthase 2: ptgs2b, ptgs2a.
* Arachidonate <=> Phosphatidylcholine. Phosphatidylcholine + H2O <=> 1-Acyl-sn-glycero-3-phosphocholine + Arachidonate (R01317, EC 3.1.1.4). Catalysed by secretory phospholipase A2: pla2g10, pla2g12a, pla2g12b, 124378303, 124393667, 124393676, pla2g3, 124394058, proca1, pla2g1b; phospholipase B1, membrane-associated: 124377462, plb1; cytosolic phospholipase A2: pla2g4ab, 124389590, 124390484, pla2g4aa; calcium-independent phospholipase A2: pla2g6; HRAS-like suppressor 3: 124386005.
* Arachidonate <=> 12(S)-HPETE. Arachidonate + Oxygen <=> 12(S)-HPETE (R01596, EC 1.13.11.31). Catalysed by arachidonate 12-lipoxygenase: 124387847, 124387880, 124388151.
* 14,15-EET <=> 14,15-DHET. 14,15-EET + H2O <=> 14,15-DHET (R07108, EC 3.3.2.10). Catalysed by soluble epoxide hydrolase / lipid-phosphate phosphatase: ephx2.
* 11,12-EET <=> 11,12-DHET. 11,12-EET + H2O <=> 11,12-DHET (R07109, EC 3.3.2.10). Catalysed by soluble epoxide hydrolase / lipid-phosphate phosphatase: ephx2.
* 8,9-EET <=> 8,9-DHET. 8,9-EET + H2O <=> 8,9-DHET (R07110, EC 3.3.2.10). Catalysed by soluble epoxide hydrolase / lipid-phosphate phosphatase: ephx2.
* 5,6-EET <=> 5,6-DHET. 5,6-EET + H2O <=> 5,6-DHET (R07111, EC 3.3.2.10). Catalysed by soluble epoxide hydrolase / lipid-phosphate phosphatase: ephx2.
* Prostaglandin H2 <=> Prostaglandin I2 (R02267, EC 5.3.99.4). Catalysed by prostacyclin synthase: ptgis (124382830), 124385911.
* Prostaglandin D2 <=> Prostaglandin H2. Prostaglandin H2 <=> Prostaglandin D2 (R02266, EC 5.3.99.2). Catalysed by prostaglandin-H2 D-isomerase: ptgdsa (124393820).
* Thromboxane A2 <=> Prostaglandin H2. Prostaglandin H2 <=> Thromboxane A2 (R02268, EC 5.3.99.5). Catalysed by thromboxane-A synthase: tbxas1 (124395680).
* Nicotinamide-beta-riboside <=> Nicotinamide. Nicotinamide-beta-riboside + Orthophosphate <=> Nicotinamide + alpha-D-Ribose 1-phosphate (R02294, EC 2.4.2.1). Catalysed by purine-nucleoside phosphorylase: pnp4b, pnp5a, pnp6, pnp4a, 124403470.
* Nicotinamide-beta-riboside <=> Nicotinamide D-ribonucleotide. Nicotinamide D-ribonucleotide + H2O <=> Nicotinamide-beta-riboside + Orthophosphate (R02323, EC 3.1.3.5). Catalysed by 5'-nucleotidase: nt5c1aa, nt5c1bb, nt5c2b, 124388385, nt5c1ab, nt5c2l1, nt5c2a; 5'-nucleotidase: nt5e.
* Nicotinamide D-ribonucleotide <=> NAD+. NAD+ + H2O <=> AMP + Nicotinamide D-ribonucleotide (R00103, EC 3.6.1.22, 3.6.1.9). Catalysed by ectonucleotide pyrophosphatase/phosphodiesterase family member 1/3: 124392867, enpp1; NAD+ diphosphatase: nudt12.
* Nicotinamide D-ribonucleotide <=> NAD+. ATP + Nicotinamide D-ribonucleotide <=> Diphosphate + NAD+ (R00137, EC 2.7.7.1, 2.7.7.18). Catalysed by nicotinamide mononucleotide adenylyltransferase: nmnat2.
* Nicotinamide D-ribonucleotide <=> Nicotinamide. Nicotinamide D-ribonucleotide + Diphosphate <=> Nicotinamide + 5-Phospho-alpha-D-ribose 1-diphosphate (R01271, EC 2.4.2.12). Catalysed by nicotinamide phosphoribosyltransferase: nampt1 (124401159), nampt2 (124402429).
* Nicotinamide-beta-riboside <=> Nicotinamide D-ribonucleotide. ATP + Nicotinamide-beta-riboside <=> ADP + Nicotinamide D-ribonucleotide (R02324, EC 2.7.1.22). Catalysed by nicotinamide/nicotinate riboside kinase: mibp, mibp2, nmrk2.
* Bilirubin <=> Bilirubin beta-diglucuronide. 2 UDP-glucuronate + Bilirubin <=> 2 UDP + Bilirubin beta-diglucuronide (R02389, EC 2.4.1.17). Catalysed by glucuronosyltransferase: 124377947, 124377948, 124379301, 124379542, 124379740, 124383304, ugt5g1, 124392097, 124392098, ugt5f1, ugt5e1.
* Bilirubin <=> Biliverdin. Bilirubin + NAD+ <=> Biliverdin + NADH + H+ (R02391, EC 1.3.1.24). Catalysed by biliverdin reductase: blvra (124387103); biliverdin reductase / flavin reductase: blvrb (124396010).
* Bilirubin <=> Biliverdin. Bilirubin + NADP+ <=> Biliverdin + NADPH + H+ (R02393, EC 1.3.1.24). Catalysed by biliverdin reductase: blvra; biliverdin reductase / flavin reductase: blvrb.
* Cysteamine <=> Hypotaurine. Cysteamine + Oxygen <=> Hypotaurine (R02467, EC 1.13.11.19). Catalysed by cysteamine dioxygenase: adoa (124388383), adob (124390431).
* Deoxycytidine <=> Deoxyuridine. Deoxycytidine + H2O <=> Deoxyuridine + Ammonia (R02485, EC 3.5.4.5). Catalysed by cytidine deaminase: cdaa, cdab; cytidine deaminase: cdadc1.
* Deoxyuridine <=> dUMP. ATP + Deoxyuridine <=> ADP + dUMP (R02099, EC 2.7.1.21). Catalysed by thymidine kinase: tk2, tk1.
* Deoxyuridine <=> dUMP. dUMP + H2O <=> Deoxyuridine + Orthophosphate (R02102, EC 3.1.3.5, 3.1.3.89). Catalysed by 5'-nucleotidase: nt5c1aa, nt5c1bb, nt5c2b, 124388385, nt5c1ab, nt5c2l1, nt5c2a; 5'-deoxynucleotidase: hddc2; 5'-nucleotidase: nt5e.
* Deoxyuridine <=> Uracil. Deoxyuridine + Orthophosphate <=> Uracil + 2-Deoxy-D-ribose 1-phosphate (R02484, EC 2.4.2.3, 2.4.2.4, 2.4.2.1). Catalysed by uridine phosphorylase: upp2, upp1; thymidine phosphorylase: 124401895; purine-nucleoside phosphorylase: pnp4b, pnp5a, pnp6, pnp4a, 124403470.
* (R)-Lactaldehyde <=> Methylglyoxal. (R)-Lactaldehyde + NAD+ <=> Methylglyoxal + NADH + H+ (R02527, EC 1.1.1.79). Catalysed by glyoxylate/hydroxypyruvate reductase: grhprb, grhpra.
* (R)-S-Lactoylglutathione <=> Methylglyoxal. (R)-S-Lactoylglutathione <=> Glutathione + Methylglyoxal (R02530, EC 4.4.1.5). Catalysed by lactoylglutathione lyase: glo1 (124376988).
* Prostaglandin F2alpha <=> Prostaglandin E2. Prostaglandin F2alpha + NADP+ <=> Prostaglandin E2 + NADPH + H+ (R02581, EC 1.1.1.184, 1.1.1.189). Catalysed by carbonyl reductase 1: cbr1, 124398406, 124398407.
* Prostaglandin E2 <=> Prostaglandin H2. Prostaglandin H2 <=> Prostaglandin E2 (R02265, EC 5.3.99.3). Catalysed by microsomal prostaglandin-E synthase 2: ptgesl (124399454); microsomal prostaglandin-E synthase 1: ptges (124379531).
* N-Trimethyl-2-aminoethylphosphonate <=> CMP-N-trimethyl-2-aminoethylphosphonate. CTP + N-Trimethyl-2-aminoethylphosphonate <=> Diphosphate + CMP-N-trimethyl-2-aminoethylphosphonate (R02590, EC 2.7.7.15). Catalysed by choline-phosphate cytidylyltransferase: pcyt1aa, pcyt1ab, pcyt1bb, pcyt1ba.
* CMP-N-trimethyl-2-aminoethylphosphonate <=> Diacylglyceryl-N-trimethyl-2-aminoethylphosphonate. CMP-N-trimethyl-2-aminoethylphosphonate + 1,2-Diacyl-sn-glycerol <=> CMP + Diacylglyceryl-N-trimethyl-2-aminoethylphosphonate (R04922, EC 2.7.8.2). Catalysed by diacylglycerol cholinephosphotransferase: chpt1; choline/ethanolamine phosphotransferase: cept1a, cept1b.
* beta-D-Fructose 2,6-bisphosphate <=> beta-D-Fructose 6-phosphate. beta-D-Fructose 2,6-bisphosphate + H2O <=> beta-D-Fructose 6-phosphate + Orthophosphate (R02731, EC 3.1.3.46). Catalysed by 6-phosphofructo-2-kinase / fructose-2,6-biphosphatase 3: pfkfb3 (124401628); fructose-2,6-bisphosphatase: tigara (124385933), tigarb (124401286).
* beta-D-Fructose 6-phosphate <=> alpha-D-Glucose 6-phosphate. alpha-D-Glucose 6-phosphate <=> beta-D-Fructose 6-phosphate (R02740, EC 5.3.1.9). Catalysed by glucose-6-phosphate isomerase: gpia, gpib.
* 2-Deoxy-D-ribose 1-phosphate <=> 2-Deoxy-D-ribose 5-phosphate (R02749, EC 5.4.2.7). Catalysed by phosphoglucomutase / phosphopentomutase: pgm2.
* 2-Deoxy-D-ribose 5-phosphate <=> D-Glyceraldehyde 3-phosphate. 2-Deoxy-D-ribose 5-phosphate <=> D-Glyceraldehyde 3-phosphate + Acetaldehyde (R01066, EC 4.1.2.4). Catalysed by deoxyribose-phosphate aldolase: dera (124400925).
* 2-Deoxy-D-ribose 5-phosphate <=> Deoxyribose. 2-Deoxy-D-ribose 5-phosphate + ADP <=> Deoxyribose + ATP (R02750, EC 2.7.1.15). Catalysed by ribokinase: rbks.
* 3-Oxoacyl-[acyl-carrier protein] <=> (3R)-3-Hydroxyacyl-[acyl-carrier protein]. (3R)-3-Hydroxyacyl-[acyl-carrier protein] + NADP+ <=> 3-Oxoacyl-[acyl-carrier protein] + NADPH + H+ (R02767, EC 1.1.1.-). Catalysed by carbonyl reductase 4 / 3-oxoacyl-[acyl-carrier protein] reductase beta subunit: cbr4.
* (3R)-3-Hydroxyacyl-[acyl-carrier protein] <=> trans-2,3-Dehydroacyl-[acyl-carrier protein]. (3R)-3-Hydroxyacyl-[acyl-carrier protein] <=> trans-2,3-Dehydroacyl-[acyl-carrier protein] + H2O (R10208, EC 4.2.1.-). Catalysed by 3-hydroxyacyl-thioester dehydratase, animal type: 124402136.
* P1,P4-Bis(5'-xanthosyl) tetraphosphate <=> XTP. P1,P4-Bis(5'-xanthosyl) tetraphosphate + H2O <=> XTP + Xanthosine 5'-phosphate (R02805, EC 3.6.1.17). Catalysed by bis(5'-nucleosidyl)-tetraphosphatase: nudt2.
* XTP <=> Xanthosine 5'-phosphate. XTP + H2O <=> Xanthosine 5'-phosphate + Diphosphate (R02720, EC 3.6.1.66). Catalysed by XTP/dITP diphosphohydrolase: itpa.
* 21-Deoxycortisol <=> Cortisol. 21-Deoxycortisol + [Reduced NADPH---hemoprotein reductase] + Oxygen <=> Cortisol + [Oxidized NADPH---hemoprotein reductase] + H2O (R02838, EC 1.14.14.16). Catalysed by steroid 21-monooxygenase: cyp21a2.
* 5-Hydroxyindoleacetaldehyde <=> Serotonin. Serotonin + H2O + Oxygen <=> 5-Hydroxyindoleacetaldehyde + Ammonia + Hydrogen peroxide (R02908, EC 1.4.3.4). Catalysed by monoamine oxidase: maoa, si:ch211-127i16.2.
* Pantetheine <=> Pantetheine 4'-phosphate. ATP + Pantetheine <=> ADP + Pantetheine 4'-phosphate (R02971, EC 2.7.1.33). Catalysed by type II pantothenate kinase: pank1b, 124390134, pank2.
* Leukotriene B4 <=> Leukotriene A4. Leukotriene A4 + H2O <=> Leukotriene B4 (R03057, EC 3.3.2.6). Catalysed by leukotriene-A4 hydrolase: lta4h (124401190).
* Leukotriene A4 <=> 5(S)-HPETE. 5(S)-HPETE <=> Leukotriene A4 + H2O (R03058, EC 1.13.11.34). Catalysed by arachidonate 5-lipoxygenase: alox5a (124378204).
* 5(S)-HPETE <=> Arachidonate. Arachidonate + Oxygen <=> 5(S)-HPETE (R01595, EC 1.13.11.34). Catalysed by arachidonate 5-lipoxygenase: alox5a.
* 5(S)-HPETE <=> 5(S)-HETE. 2 Glutathione + 5(S)-HPETE <=> Glutathione disulfide + 5(S)-HETE + H2O (R07034, EC 1.11.1.12). Catalysed by phospholipid-hydroperoxide glutathione peroxidase: gpx4a, gpx4b.
* Leukotriene C4 <=> Leukotriene A4. Leukotriene A4 + Glutathione <=> Leukotriene C4 (R03059, EC 4.4.1.20). Catalysed by leukotriene-C4 synthase: ltc4s (124385679).
* 3-Mercaptolactate <=> Mercaptopyruvate. 3-Mercaptolactate + NAD+ <=> Mercaptopyruvate + NADH + H+ (R03104, EC 1.1.1.27). Catalysed by L-lactate dehydrogenase: ldhbb, ldha, ldhba.
* N-Formyl-L-aspartate <=> L-Aspartate. N-Formyl-L-aspartate + H2O <=> Formate + L-Aspartate (R00526, EC 3.5.1.15). Catalysed by aspartoacylase: aspa.
* 4-Trimethylammoniobutanal <=> 4-Trimethylammoniobutanoate. 4-Trimethylammoniobutanal + NAD+ + H2O <=> 4-Trimethylammoniobutanoate + NADH + H+ (R03283, EC 1.2.1.3, 1.2.1.47). Catalysed by aldehyde dehydrogenase (NAD+): aldh16a1, 124380404, aldh3a1, aldh3a2a, aldh3a2b; aldehyde dehydrogenase family 9 member A1: aldh9a1b, aldh9a1a.1; aldehyde dehydrogenase family 7 member A1: aldh7a1.
* 4-Trimethylammoniobutanoate <=> Carnitine. 4-Trimethylammoniobutanoate + 2-Oxoglutarate + Oxygen <=> Carnitine + Succinate + CO2 (R02397, EC 1.14.11.1). Catalysed by gamma-butyrobetaine dioxygenase: bbox1 (124380068).
* Pseudouridine <=> Pseudouridine 5'-phosphate. ATP + Pseudouridine <=> ADP + Pseudouridine 5'-phosphate (R03315, EC 2.7.1.83). Catalysed by pseudouridylate synthase / pseudouridine kinase: zgc:136858.
* D-myo-Inositol 1,3-bisphosphate <=> Inositol 1-phosphate. D-myo-Inositol 1,3-bisphosphate + H2O <=> Inositol 1-phosphate + Orthophosphate (R03330, EC 3.1.3.64). Catalysed by myotubularin: mtm1.
* Protein lysine <=> Procollagen 5-hydroxy-L-lysine. Protein lysine + 2-Oxoglutarate + Oxygen <=> Procollagen 5-hydroxy-L-lysine + Succinate + CO2 (R03376, EC 1.14.11.4). Catalysed by procollagen-lysine,2-oxoglutarate 5-dioxygenase 1: plod1a (124399534); procollagen-lysine,2-oxoglutarate 5-dioxygenase 2: plod2 (124384475); lysyl hydroxylase/galactosyltransferase/glucosyltransferase: plod3 (124398795).
